One subsystem of NP_bin_67_pep (JianfengLiu1/Biohydrogen_GEMs_iMeta), a genome-scale metabolic model of an organism or community that the file does not name: 5 reactions and 3 genes.
The model file names no subsystems; reactions are grouped by the subsystem or pathway that their identifiers have in BiGG, VMH, KEGG or MetaCyc, so a group may be only a fragment of its pathway.

reaction | equation | compartment | EC | gene rule | PMID
Alanine racemase | L-Alanine <-> D-Alanine | cytosol | 5.1.1.1 | NP_bin_67_GM001655 | -
L-asparaginase | L-Asparagine + H2O -> L-Aspartate + Ammonium | cytosol | 3.5.1.1, 3.5.1.38, 3.5.5.4 | NP_bin_67_GM001191 | -
Asparagine synthase (glutamine-hydrolysing) | L-Aspartate + ATP + L-Glutamine + H2O -> AMP + L-Asparagine + L-Glutamate + H+ + Diphosphate | cytosol | 6.3.5.4 | NP_bin_67_GM001191 | -
Aspartate transaminase | 2-Oxoglutarate + L-Aspartate <-> Oxaloacetate + L-Glutamate | cytosol | 2.6.1.1 | - | -
L-aspartate oxidase | L-Aspartate + H2O + O2 -> Hydrogen peroxide + Ammonium + Oxaloacetate | cytosol | 1.4.3.16, 1.4.3.2 | NP_bin_67_GM000140 | -

Subsystem: Alanine and Aspartate Metabolism